BC (cumbof/muODE): thymine degradation
Organism: an organism or community that the file does not name
8 reactions and 3 genes.

1. N-Carbamoyl-beta-alanine amidohydrolase, EC 3.5.1.6
   2 H+ + H2O + 3-Ureidopropanoate -> CO2 + NH3 + beta-Alanine  (cytosol)
   Genes: CP022412_2_1982 or CP022412_2_2675
   KEGG R00905; MetaNetX MNXR96347

2. 5,6-Dihydrouracil:NADP+ oxidoreductase, EC 1.3.1.2
   NADP + Hydrouracil <-> H+ + NADPH + Uracil  (cytosol)
   Genes: CP022412_2_2815
   KEGG R00978; MetaNetX MNXR97814

3. 5,6-Dihydrothymine:NADP+ oxidoreductase, EC 1.3.1.2
   NADP + Dihydrothymine <-> H+ + NADPH + Thymine  (cytosol)
   Genes: CP022412_2_2815
   MetaNetX MNXR97815

4. 3-Ureidoisobutyrate amidohydrolase, EC 3.5.1.6
   2 H+ + H2O + 3-Ureidoisobutyrate -> CO2 + NH3 + 3-Aminoisobutanoate  (cytosol)
   Genes: CP022412_2_1982 or CP022412_2_2675

5. 5,6-dihydro-5-fluorouracil:NADP+ 5-oxidoreductase, EC 1.3.1.2
   H+ + NADPH + 5-FU <-> NADP + 5-Fluorodihydrouracil  (cytosol)
   Genes: CP022412_2_2815
   KEGG R08226; MetaNetX MNXR95070

6. alpha-fluoro-beta-ureidopropionic acid amidohydrolase, EC 3.5.1.6
   2 H+ + H2O + 2-Fluoro-3-ureidopropionic acid -> CO2 + NH3 + alpha-Fluoro-beta-alanine  (cytosol)
   Genes: CP022412_2_1982 or CP022412_2_2675
   KEGG R08228; MetaNetX MNXR95504

7. 3-Ureidoisobutyrate amidohydrolase, EC 3.5.1.6
   2 H+ + H2O + 3-Ureidoisobutyrate -> CO2 + NH3 + D-3-Amino-isobutanoate  (cytosol)
   Genes: CP022412_2_1982 or CP022412_2_2675

8. 3-Ureidoisobutyrate amidohydrolase, EC 3.5.1.6
   2 H+ + H2O + 3-Ureidoisobutyrate -> CO2 + NH3 + L-3-Amino-isobutyrate  (cytosol)
   Genes: CP022412_2_1982 or CP022412_2_2675